One subsystem of AGORA2 Desulfovibrio desulfuricans subsp desulfuricans str ATCC 27774, a genome-scale metabolic model of Desulfovibrio desulfuricans subsp desulfuricans str ATCC 27774, version 2.01: 3 reactions and 8 genes.

- 2 proton + 2 superoxide -> Hydrogen peroxide + O2 in the cytosol. Superoxide Dismutase (EC 1.15.1.1), encoded by DDES_RS02825.
- Hydrogen peroxide + Reduced thioredoxin -> 2 Water + Oxidized thioredoxin in the cytosol. hydrogen peroxide reductase (thioredoxin) (EC 1.11.1.7), encoded by WP_015939098.1 or DDES_RS06295 or WP_012625038.1 or WP_012623951.1 or DDES_RS00630.
- 2 Hydrogen peroxide -> 2 Water + O2 in the cytosol. Hydrogen-Peroxide:Hydrogen-Peroxide Oxidoreductase Ec:1.11.1.6, encoded by (WP_012625120.1 or DDES_RS07835) or (WP_012625120.1 or DDES_RS07835).

Subsystem: ROS detoxification